Path2Models BMID000000141638: Isoquinoline alkaloid biosynthesis
Organism: Lactococcus lactis subsp. cremoris (strain SK11)
2 reactions and 1 gene.
The model assigns no subsystems; reactions are grouped by the KEGG pathway of their KEGG reaction, so a group may be only a fragment of its pathway. Arrows are two-way because the pipeline did not curate directions.

- 2-oxoglutarate + L-tyrosine zwitterion <-> 3-(4-hydroxyphenyl)pyruvate + L-glutamate in the intracellular. L-tyrosine:2-oxoglutarate aminotransferase (EC 2.6.1.1, 2.6.1.5, 2.6.1.57, 2.6.1.9), encoded by LACR_1336.
- H(+) + H2O + dioxygen + L-tyrosine zwitterion <-> H(+) + NH4(+) + 3-(4-hydroxyphenyl)pyruvate + hydrogen peroxide in the intracellular. L-Tyrosine:oxygen oxidoreductase (deaminating) (EC 1.4.3.2), encoded by LACR_1336.